A KEGG organism pathway
Organism: Sporosarcina sp. FA9 (Prokaryotes > Bacteria > Bacilli > Sporosarcina)
Derived from the reference map by orthology, which does not show that the pathway is active here.
Only part of this genome's gene assignments is listed here.

Reactions:
* Fumarate <=> (S)-Malate. (S)-Malate <=> Fumarate + H2O (R01082, EC 4.2.1.2). Catalysed by fumarate hydratase, class II: fumC (ACP8HH_17245).
* Pyruvate <=> Oxaloacetate. ATP + Pyruvate + HCO3- <=> ADP + Orthophosphate + Oxaloacetate (R00344, EC 6.4.1.1). Catalysed by pyruvate carboxylase: pyc (ACP8HH_05155).
* Succinate <=> Succinyl-CoA. ATP + Succinate + CoA <=> ADP + Orthophosphate + Succinyl-CoA (R00405, EC 6.2.1.5). Catalysed by succinyl-CoA synthetase alpha subunit: sucD (ACP8HH_06595); succinyl-CoA synthetase beta subunit: sucC (ACP8HH_06590).
* 2-Oxoglutarate <=> Isocitrate. Isocitrate + NADP+ <=> 2-Oxoglutarate + CO2 + NADPH + H+ (R00267, EC 1.1.1.42). Catalysed by isocitrate dehydrogenase: icd (ACP8HH_11645).
* Isocitrate <=> Oxalosuccinate. Isocitrate + NADP+ <=> Oxalosuccinate + NADPH + H+ (R01899, EC 1.1.1.42). Catalysed by isocitrate dehydrogenase: icd.
* Oxalosuccinate <=> 2-Oxoglutarate. Oxalosuccinate <=> 2-Oxoglutarate + CO2 (R00268, EC 1.1.1.42). Catalysed by isocitrate dehydrogenase: icd.
* D-Fructose 1,6-bisphosphate <=> D-Fructose 6-phosphate. D-Fructose 1,6-bisphosphate + H2O <=> D-Fructose 6-phosphate + Orthophosphate (R00762, EC 3.1.3.11). Catalysed by fructose-1,6-bisphosphatase II: glpX (ACP8HH_01655).
* Acetate <=> Acetyl-CoA. ATP + Acetate + CoA <=> AMP + Diphosphate + Acetyl-CoA (R00235, EC 6.2.1.1). Catalysed by acetyl-CoA synthetase: mbcS (ACP8HH_11755).
* Acetaldehyde <=> Acetate. Acetaldehyde + NADP+ + H2O <=> Acetate + NADPH + H+ (R00711, EC 1.2.1.-). Catalysed by aldehyde dehydrogenase: adh (ACP8HH_02630).
* Pyruvate <=> Phosphoenolpyruvate. ATP + Pyruvate <=> ADP + Phosphoenolpyruvate (R00200, EC 2.7.1.40). Catalysed by pyruvate kinase: pyk (ACP8HH_11665).
* L-Glutamyl-tRNA(Glu) <=> (S)-4-Amino-5-oxopentanoate. L-Glutamyl-tRNA(Glu) + NADPH + H+ <=> (S)-4-Amino-5-oxopentanoate + tRNA(Glu) + NADP+ (R04109, EC 1.2.1.70). Catalysed by glutamyl-tRNA reductase: hemA (ACP8HH_11045).
* Urea <=> HCO3- + Ammonia. Urea + 2 H2O <=> HCO3- + 2 Ammonia (R13420, EC 3.5.1.5). Catalysed by urease subunit alpha: ureC (ACP8HH_15920).
* 2,3,4,5-Tetrahydrodipicolinate <=> (2S,4S)-4-Hydroxy-2,3,4,5-tetrahydrodipicolinate. 2,3,4,5-Tetrahydrodipicolinate + NAD+ + H2O <=> (2S,4S)-4-Hydroxy-2,3,4,5-tetrahydrodipicolinate + NADH + H+ (R04198, EC 1.17.1.8). Catalysed by 4-hydroxy-tetrahydrodipicolinate reductase: dapB (ACP8HH_08290).
* 2,3,4,5-Tetrahydrodipicolinate <=> (2S,4S)-4-Hydroxy-2,3,4,5-tetrahydrodipicolinate. 2,3,4,5-Tetrahydrodipicolinate + NADP+ + H2O <=> (2S,4S)-4-Hydroxy-2,3,4,5-tetrahydrodipicolinate + NADPH + H+ (R04199, EC 1.17.1.8). Catalysed by 4-hydroxy-tetrahydrodipicolinate reductase: dapB.

The pathway described above: Microbial metabolism in diverse environments - Sporosarcina sp. FA9
KEGG pathway spoq01120
Class: Pathway map
